A KEGG organism pathway
Organism: Xylella fastidiosa subsp. sandyi Ann-1 (Prokaryotes > Bacteria > other Gammaproteobacteria > Xylella)
Derived from the reference map by orthology, which does not show that the pathway is active here.

Reaction sequence 1 (genes listed for only part of it):
(1) Acetyl-CoA + Oxaloacetate <=> Citrate. Citrate + CoA <=> Acetyl-CoA + H2O + Oxaloacetate (R00351, EC 2.3.3.1). Catalysed by citrate synthase: gltA (D934_10390).
(2) Citrate <=> cis-Aconitate. Citrate <=> cis-Aconitate + H2O (R01325, EC 4.2.1.3). Catalysed by aconitate hydratase 2 / 2-methylisocitrate dehydratase: D934_02220; aconitate hydratase A / 2-methylisocitrate dehydratase: D934_02205.
(3) cis-Aconitate <=> Isocitrate. Isocitrate <=> cis-Aconitate + H2O (R01900, EC 4.2.1.3). Catalysed by aconitate hydratase 2 / 2-methylisocitrate dehydratase: D934_02220; aconitate hydratase A / 2-methylisocitrate dehydratase: D934_02205.
(4) Isocitrate => Glyoxylate. Reaction R00479. No gene is listed for this step.
(5) Acetyl-CoA + Glyoxylate => (S)-Malate. Reaction R00472 or R00473 then R10612. No gene is listed for this step.
(6) (S)-Malate <=> Oxaloacetate. (S)-Malate + NAD+ <=> Oxaloacetate + NADH + H+ (R00342, EC 1.1.1.37). Catalysed by malate dehydrogenase: D934_03610.

Further reactions:
Acetoacetyl-CoA => (R)-3-Hydroxybutanoyl-CoA. (R)-3-Hydroxybutanoyl-CoA + NADP+ <=> Acetoacetyl-CoA + NADPH + H+ (R01977, EC 1.1.1.36). Catalysed by acetoacetyl-CoA reductase: D934_02370.
Glycine => L-Serine. 5,10-Methylenetetrahydrofolate + Glycine + H2O <=> Tetrahydrofolate + L-Serine (R00945, EC 2.1.2.1). Catalysed by glycine hydroxymethyltransferase: glyA (D934_05455).
Glycine => Ammonia. Glycine + Tetrahydrofolate + NAD+ <=> 5,10-Methylenetetrahydrofolate + Ammonia + CO2 + NADH + H+ (R01221, EC 1.4.1.27). Catalysed by glycine cleavage system P protein (glycine dehydrogenase): D934_04375; dihydrolipoyl dehydrogenase: D934_10330, D934_12885; glycine cleavage system T protein (aminomethyltransferase): gcvT (D934_01745); glycine cleavage system H protein: D934_01735.
Acetate => Acetyl-CoA. ATP + Acetate + CoA <=> AMP + Diphosphate + Acetyl-CoA (R00235, EC 6.2.1.1). Catalysed by acetyl-CoA synthetase: D934_06025.
4-Hydroxy-2-oxoglutarate <=> Pyruvate + Glyoxylate (R00470, EC 4.1.3.42). Catalysed by 2-dehydro-3-deoxyphosphogluconate aldolase / (4S)-4-hydroxy-2-oxoglutarate aldolase: D934_02790.
N-Formylderivatives => Formate. 10-Formyltetrahydrofolate + H2O <=> Formate + Tetrahydrofolate (R00944, EC 3.5.1.10). Catalysed by formyltetrahydrofolate deformylase: purU (D934_07475).

This pathway is Glyoxylate and dicarboxylate metabolism - Xylella fastidiosa subsp. sandyi Ann-1.
KEGG pathway xfs00630
Class: Metabolism > Carbohydrate metabolism

Modules complete in this genome:
Glycine cleavage system (M00621)
